Transport, Mitochondrial in Homo sapiens
Subsystem of mitocore_updated_16_01 (prashantbajpai/metabolic-model-of-mitochondria), a genome-scale metabolic model of Homo sapiens. It holds 34 reactions and 21 genes.
The model file names no subsystems; reactions are grouped by the subsystem or pathway that their identifiers have in BiGG, VMH, KEGG or MetaCyc, so a group may be only a fragment of its pathway.

1. AKGMALtm Malate - Oxoglutarate (OGC) Antiporter
   2-Oxoglutarate [mitochondrion] + (S)-Malate [cytosol] <=> 2-Oxoglutarate [cytosol] + (S)-Malate [mitochondrion]
   Genes: SLC25A11

2. MALtm Dicarboxylate carrier (DIC) - antiport malate for phosphate
   (S)-Malate [cytosol] + Orthophosphate [mitochondrion] <=> (S)-Malate [mitochondrion] + Orthophosphate [cytosol]
   Genes: SLC25A10

3. MALSO3tm Dicarboxylate carrier (DIC) - antiport malate for sulfite
   (S)-Malate [cytosol] + Sulfite [mitochondrion] <=> (S)-Malate [mitochondrion] + Sulfite [cytosol]
   Genes: SLC25A10

4. MALTSULtm Dicarboxylate carrier (DIC) - antiport malate for thiosulfate
   (S)-Malate [cytosol] + Thiosulfate [mitochondrion] <=> (S)-Malate [mitochondrion] + Thiosulfate [cytosol]
   Genes: SLC25A10

5. MALSO4tm Dicarboxylate carrier (DIC) - antiport malate for sulfate
   (S)-Malate [cytosol] + Sulfate [mitochondrion] <=> (S)-Malate [mitochondrion] + Sulfate [cytosol]
   Genes: SLC25A10

6. r0829 Dicarboxylate carrier (DIC) - antiport succinate for sulfate
   Sulfate [mitochondrion] + Succinate [cytosol] <=> Sulfate [cytosol] + Succinate [mitochondrion]
   Genes: SLC25A10

7. r0830 Dicarboxylate carrier (DIC) - antiport succinate for sulfite
   Sulfite [mitochondrion] + Succinate [cytosol] <=> Sulfite [cytosol] + Succinate [mitochondrion]
   Genes: SLC25A10

8. 4ABUTtm 4-aminobutanoate (GABA) mitochondrial transport
   4-Aminobutanoate [cytosol] <=> 4-Aminobutanoate [mitochondrion]
   Genes: unknown gene

9. ACALDtm Acetaldehyde diffusion into mitochondrion
   Acetaldehyde [mitochondrion] <=> Acetaldehyde [cytosol]
   Genes: N/A

10. ASNtm Unknown amino acid carrier - L-Asparagine
   L-Asparagine [cytosol] <=> L-Asparagine [mitochondrion]
   Genes: unknown gene

11. r1437 Unknown amino acid carrier - L-Cysteine
   L-Cysteine [cytosol] <=> L-Cysteine [mitochondrion]
   Genes: unknown gene

12. GLNtm Unknown amino acid carrier - L-Glutamine
   L-Glutamine [cytosol] <=> L-Glutamine [mitochondrion]
   Genes: unknown gene

13. PROtm Unknown amino acid carrier - L-Proline
   L-Proline [cytosol] <=> L-Proline [mitochondrion]
   Genes: unknown gene

14. r1078 Unknown amino acid carrier - L-Tyrosine
   L-Tyrosine [cytosol] <=> L-Tyrosine [mitochondrion]
   Genes: unknown gene

15. GLYtm Unknown amino acid carrier - Glycine
   Glycine [cytosol] <=> Glycine [mitochondrion]
   Genes: unknown gene

16. LEUt5m Unknown amino acid carrier - L-Leucine
   L-Leucine [cytosol] <=> L-Leucine [mitochondrion]
   Genes: unknown gene

17. VALt5m Unknown amino acid carrier - L-Valine
   L-Valine [cytosol] <=> L-Valine [mitochondrion]
   Genes: unknown gene

18. r1435 Unknown amino acid carrier - L-Serine
   L-Serine [cytosol] <=> L-Serine [mitochondrion]
   Genes: unknown gene

19. BALAtmr Beta-alanine reversible mitochondrial transport (diffusion)
   beta-Alanine [cytosol] <=> beta-Alanine [mitochondrion]
   Genes: unknown gene

20. CO2tm CO2 transport (diffusion), mitochondrial
   CO2 [cytosol] <=> CO2 [mitochondrion]

21. H2Otm H2O transport, mitochondrial
   H2O [cytosol] <=> H2O [mitochondrion]

22. O2tm O2 transport (diffusion)
   Oxygen [cytosol] <=> Oxygen [mitochondrion]

23. GLYCtm glycerol transport
   Glycerol [cytosol] <=> Glycerol [mitochondrion]

24. CYANtm Cyanide transport via diffusion
   Cyanide ion [cytosol] <=> Cyanide ion [mitochondrion]

25. r0941 Bicarbonate diffusion
   HCO3- [cytosol] <=> HCO3- [mitochondrion]

26. PCFLOPm phosphatidylcholine flippase
   ATP [cytosol] + H2O [cytosol] + Phosphatidylcholine [cytosol] => ADP [cytosol] + H [cytosol] + Phosphatidylcholine [mitochondrion] + Orthophosphate [cytosol]
   Genes: (ATP8A1 or ATP8B2 or ATP8B1 or ATP8B4 or ATP9A or ATP9B or ATP10A or ATP10D or ATP11A or ATP11B or ATP11C) and (CDC50A or CDC50B)

27. PSFLIPm phosphatidylserine flippase
   ATP [cytosol] + H2O [cytosol] + Phosphatidylserine [cytosol] => ADP [cytosol] + H [cytosol] + Orthophosphate [cytosol] + Phosphatidylserine [mitochondrion]
   Genes: (ATP8A1 or ATP8B2 or ATP8B1 or ATP8B4 or ATP9A or ATP9B or ATP10A or ATP10D or ATP11A or ATP11B or ATP11C) and (CDC50A or CDC50B)

28. PEFLIPm phosphatidylethanolamine flippase
   ATP [cytosol] + H2O [cytosol] + Phosphatidylethanolamine [cytosol] => ADP [cytosol] + H [cytosol] + Phosphatidylethanolamine [mitochondrion] + Orthophosphate [cytosol]
   Genes: (ATP8A1 or ATP8B2 or ATP8B1 or ATP8B4 or ATP9A or ATP9B or ATP10A or ATP10D or ATP11A or ATP11B or ATP11C) and (CDC50A or CDC50B)

29. r1155 2-oxobutanoate transport into mitochondrion
   2-Oxobutanoate [cytosol] + 0.18 Proton Motive Force [cytosol] + H [cytosol] => 2-Oxobutanoate [mitochondrion] + 0.18 Proton Motive Force [mitochondrion] + H [mitochondrion]
   Genes: unknown gene

30. GLYC3Ptm Glycerol 3-phosphate transport - diffusion
   1.64 Proton Motive Force [mitochondrion] + sn-Glycerol 3-phosphate [cytosol] => 1.64 Proton Motive Force [cytosol] + sn-Glycerol 3-phosphate [mitochondrion]

31. PHEMEtm Heme transport out of mitochondrion
   1.64 Proton Motive Force [cytosol] + ATP [mitochondrion] + Heme [mitochondrion] => 1.64 Proton Motive Force [mitochondrion] + ADP [mitochondrion] + H [mitochondrion] + Heme [cytosol] + Orthophosphate [mitochondrion]
   Genes: unknown gene

32. FE2tm MitoFerrin carrier
   1.64 Proton Motive Force [cytosol] + Fe2 [cytosol] <=> 1.64 Proton Motive Force [mitochondrion] + Fe2 [mitochondrion]
   Genes: SLC25A37 or SLC25A28

33. CITtbm Citrate Carrier (CIC) - Citrate for PEP
   Proton Motive Force [cytosol] + Citrate [cytosol] + H [cytosol] + Phosphoenolpyruvate [mitochondrion] => Proton Motive Force [mitochondrion] + Citrate [mitochondrion] + H [mitochondrion] + Phosphoenolpyruvate [cytosol]
   Genes: SLC25A1

34. PYRt2m Pyruvate Carrier - pyruvate transport via proton symport
   0.18 Proton Motive Force [cytosol] + H [cytosol] + Pyruvate [cytosol] => 0.18 Proton Motive Force [mitochondrion] + H [mitochondrion] + Pyruvate [mitochondrion]
   Genes: MPC1 and MPC2

Genes: SLC25A11, N/A, SLC25A1, SLC25A10, MPC1, MPC2, SLC25A37, SLC25A28, ATP8A1, ATP8B2, ATP8B1, ATP8B4, ATP9A, ATP9B, ATP10A, ATP10D, ATP11A, ATP11B, ATP11C, CDC50A, CDC50B